A KEGG organism pathway
Organism: Hoylesella saccharolytica JCM 17484 (Prokaryotes > Bacteria > Bacteroidota > Bacteroidales)
Derived from the reference map by orthology, which does not show that the pathway is active here.
Only part of this genome's gene assignments is listed here.

## Reactions
  Acetyl-[acyl-carrier protein] + Malonyl-[acyl-carrier protein] => Acetoacetyl-[acp]. Acetyl-[acyl-carrier protein] + Malonyl-[acyl-carrier protein] <=> Acetoacetyl-[acp] + CO2 + Acyl-carrier protein (R04355, EC 2.3.1.179). Catalysed by 3-oxoacyl-[acyl-carrier-protein] synthase II: fabF (JCM17484A_09720).
  Butyryl-[acp] + Malonyl-[acyl-carrier protein] => 3-Oxohexanoyl-[acp]. Butyryl-[acp] + Malonyl-[acyl-carrier protein] <=> 3-Oxohexanoyl-[acp] + CO2 + Acyl-carrier protein (R04952, EC 2.3.1.179). Catalysed by 3-oxoacyl-[acyl-carrier-protein] synthase II: fabF.
  Hexanoyl-[acp] + Malonyl-[acyl-carrier protein] => 3-Oxooctanoyl-[acp]. Hexanoyl-[acp] + Malonyl-[acyl-carrier protein] <=> 3-Oxooctanoyl-[acp] + CO2 + Acyl-carrier protein (R04957, EC 2.3.1.179). Catalysed by 3-oxoacyl-[acyl-carrier-protein] synthase II: fabF.
  Octanoyl-[acp] + Malonyl-[acyl-carrier protein] => 3-Oxodecanoyl-[acp]. Octanoyl-[acp] + Malonyl-[acyl-carrier protein] <=> 3-Oxodecanoyl-[acp] + CO2 + Acyl-carrier protein (R04960, EC 2.3.1.179). Catalysed by 3-oxoacyl-[acyl-carrier-protein] synthase II: fabF.
  Decanoyl-[acp] + Malonyl-[acyl-carrier protein] => 3-Oxododecanoyl-[acp]. Decanoyl-[acp] + Malonyl-[acyl-carrier protein] <=> 3-Oxododecanoyl-[acp] + CO2 + Acyl-carrier protein (R04963, EC 2.3.1.179). Catalysed by 3-oxoacyl-[acyl-carrier-protein] synthase II: fabF.
  Dodecanoyl-[acyl-carrier protein] + Malonyl-[acyl-carrier protein] => 3-Oxotetradecanoyl-[acp]. Dodecanoyl-[acyl-carrier protein] + Malonyl-[acyl-carrier protein] <=> 3-Oxotetradecanoyl-[acp] + CO2 + Acyl-carrier protein (R04726, EC 2.3.1.179). Catalysed by 3-oxoacyl-[acyl-carrier-protein] synthase II: fabF.
  Tetradecanoyl-[acp] + Malonyl-[acyl-carrier protein] => 3-Oxohexadecanoyl-[acp]. Tetradecanoyl-[acp] + Malonyl-[acyl-carrier protein] <=> 3-Oxohexadecanoyl-[acp] + CO2 + Acyl-carrier protein (R04968, EC 2.3.1.179). Catalysed by 3-oxoacyl-[acyl-carrier-protein] synthase II: fabF.
  Hexadecanoyl-[acp] => 3-Oxostearoyl-[acp]. Hexadecanoyl-[acp] + Malonyl-[acyl-carrier protein] <=> 3-Oxostearoyl-[acp] + Acyl-carrier protein + CO2 (R07762, EC 2.3.1.179). Catalysed by 3-oxoacyl-[acyl-carrier-protein] synthase II: fabF.

This pathway is Fatty acid metabolism - Hoylesella saccharolytica JCM 17484.
KEGG pathway hsac01212
Class: Pathway map
